AGORA2 Bacteroides uniformis dnLKV2: Terpenoid backbone biosynthesis
Organism: Bacteroides uniformis dnLKV2
16 reactions and 17 genes.

1. 1-deoxy-D-xylulose 5-phosphate synthase, EC 4.1.3.37
   Glyceraldehyde 3-phosphate + proton + Pyruvate → Carbon dioxide + 1-deoxy-D-xylulose 5-phosphate  (cytosol)
   Genes: 1235787.3.2008.peg or 1235787.3.3440.peg

2. 1-deoxy-D-xylulose reductoisomerase, reversible, EC 1.1.1.267
   1-deoxy-D-xylulose 5-phosphate + proton + Nicotinamide adenine dinucleotide phosphate - reduced ⇌ 2-C-methyl-D-erythritol 4-phosphate + Nicotinamide adenine dinucleotide phosphate  (cytosol)
   Genes: C801_RS07720 or QWU49_RS18565

3. 2-C-methyl-D-erythritol 4-phosphate cytidylyltransferase, EC 2.7.7.60
   2-C-methyl-D-erythritol 4-phosphate + CTP + proton → 4-(cytidine 5-diphospho)-2-C-methyl-D-erythritol + Diphosphate  (cytosol)
   Genes: WP_016273111.1 or C801_RS08940

4. 4-(cytidine 5-diphospho)-2-C-methyl-D-erythritol kinase, EC 2.7.1.148
   4-(cytidine 5-diphospho)-2-C-methyl-D-erythritol + ATP → 2-phospho-4-(cytidine 5-diphospho)-2-C-methyl-D-erythritol + ADP + proton  (cytosol)
   Genes: C801_RS14265

5. 2-C-methyl-D-erythritol 2,4-cyclodiphosphate synthase, EC 4.6.1.12
   2-phospho-4-(cytidine 5-diphospho)-2-C-methyl-D-erythritol → 2-C-methyl-D-erythritol 2,4-cyclodiphosphate + CMP  (cytosol)
   Genes: C801_RS19295 or WP_005833434.1

6. 2C-methyl-D-erythritol 2,4 cyclodiphosphate dehydratase, EC 1.17.7.1
   2-C-methyl-D-erythritol 2,4-cyclodiphosphate + Nicotinamide adenine dinucleotide - reduced → 1-hydroxy-2-methyl-2-(E)-butenyl 4-diphosphate + Water + Nicotinamide adenine dinucleotide  (cytosol)
   Genes: C801_RS03455

7. 1-hydroxy-2-methyl-2-(E)-butenyl 4-diphosphate reductase (dmpp), EC 1.17.1.2
   1-hydroxy-2-methyl-2-(E)-butenyl 4-diphosphate + proton + Nicotinamide adenine dinucleotide - reduced → Dimethylallyl diphosphate + Water + Nicotinamide adenine dinucleotide  (cytosol)
   Genes: QWU49_RS18875 or C801_RS08050

8. 4-hydroxy-3-methylbut-2-enyl diphosphate reductase (NADP), reversible, EC 1.17.1.2
   1-hydroxy-2-methyl-2-(E)-butenyl 4-diphosphate + proton + Nicotinamide adenine dinucleotide phosphate - reduced ⇌ Dimethylallyl diphosphate + Water + Nicotinamide adenine dinucleotide phosphate  (cytosol)
   Genes: QWU49_RS18875 or C801_RS08050

9. dimethylallyl-diphosphate:leachianone-G 2-dimethylallyltransferase
   Dimethylallyl diphosphate + Leachianone G ⇌ Diphosphate + Sophoraflavanone G  (cytosol)
   Genes: C801_RS05510 or C801_RS04880

10. dimethylallyl-diphosphate:naringenin 8-dimethylallyltransferase
   Dimethylallyl diphosphate + Naringenin ⇌ Flavaprenin + Diphosphate  (cytosol)
   Genes: C801_RS07840 or C801_RS04760

11. 1-hydroxy-2-methyl-2-(E)-butenyl 4-diphosphate reductase (ipdp), EC 1.17.1.2
   1-hydroxy-2-methyl-2-(E)-butenyl 4-diphosphate + proton + Nicotinamide adenine dinucleotide - reduced → Water + Isopentenyl diphosphate + Nicotinamide adenine dinucleotide  (cytosol)
   Genes: QWU49_RS18875 or C801_RS08050

12. all-trans-Heptaprenyltransferase, EC 2.5.1.90
   all-trans-Heptaprenyl diphosphate + Isopentenyl diphosphate → all-trans-Octaprenyl diphosphate + Diphosphate  (cytosol)

13. trans-hexaprenyltranstransferase, EC 2.5.1.30
   all-trans-Hexaprenyl diphosphate + Isopentenyl diphosphate → all-trans-Heptaprenyl diphosphate + Diphosphate  (cytosol)

14. Hexaprenyl-pyrophosphate-synthase, EC 2.5.1.83
   Farnesyl diphosphate + 3 Isopentenyl diphosphate → all-trans-Hexaprenyl diphosphate + 3 Diphosphate  (cytosol)

15. isopentenyl-diphosphateNAD(P)+ oxidoreductase, EC 1.17.1.2
   1-hydroxy-2-methyl-2-(E)-butenyl 4-diphosphate + proton + Nicotinamide adenine dinucleotide phosphate - reduced → Water + Isopentenyl diphosphate + Nicotinamide adenine dinucleotide phosphate  (cytosol)
   Genes: QWU49_RS18875 or C801_RS08050

16. S-prenyl-L-cysteine:oxygen oxidoreductase
   Water + O2 + Prenyl-L-cysteine → L-cysteine + Hydrogen peroxide + Prenal  (cytosol)
   Genes: WP_034522775.1